# Cardiolipin Biosynthesis CL(12:0/a-13:0/i-19:0/i-19:0) (SMP0192056)

Organism: Homo sapiens
Category: Metabolite Pathway / Metabolic

## Description
Cardiolipin (CL) is an important component of the inner mitochondrial membrane where it constitutes about 20% of the total lipid composition. It is essential for the optimal function of numerous enzymes that are involved in mitochondrial energy metabolism (Wikipedia). Cardiolipin biosynthesis occurs mainly in the mitochondria, but there also exists an alternative synthesis route for CDP-diacylglycerol that takes place in the endoplasmic reticulum. This second route may supplement this pathway. All membrane-localized enzymes are coloured dark green in the image. First, dihydroxyacetone phosphate (or glycerone phosphate) from glycolysis is used by the cytosolic enzyme glycerol-3-phosphate dehydrogenase [NAD(+)] to synthesize sn-glycerol 3-phosphate. Second, the mitochondrial outer membrane enzyme glycerol-3-phosphate acyltransferase esterifies an acyl-group to the sn-1 position of sn-glycerol 3-phosphate to form 1-acyl-sn-glycerol 3-phosphate (lysophosphatidic acid or LPA). Third, the enzyme 1-acyl-sn-glycerol-3-phosphate acyltransferase converts LPA into phosphatidic acid (PA or 1,2-diacyl-sn-glycerol 3-phosphate) by esterifying an acyl-group to the sn-2 position of the glycerol backbone. PA is then transferred to the inner mitochondrial membrane to continue cardiolipin synthesis. Fourth, magnesium-dependent phosphatidate cytidylyltransferase catalyzes the conversion of PA into CDP-diacylglycerol. Fifth, CDP-diacylglycerol--glycerol-3-phosphate 3-phosphatidyltransferase synthesizes phosphatidylglycerophosphate (PGP). Sixth, phosphatidylglycerophosphatase and protein-tyrosine phosphatase dephosphorylates PGP to form phosphatidylglycerol (PG). Last, cardiolipin synthase catalyzes the synthesis of cardiolipin by transferring a phosphatidyl group from a second CDP-diacylglycerol to PG. It requires a divalent metal cation cofactor.

## Proteins
Glycerol-3-phosphate dehydrogenase [NAD(+)], cytoplasmic (GPD1, P21695); 1-Acyl-sn-glycerol-3-phosphate acyltransferase epsilon (AGPAT5, Q9NUQ2); Phosphatidate cytidylyltransferase 2 (CDS2, O95674); CDP-diacylglycerol--glycerol-3-phosphate 3-phosphatidyltransferase, mitochondrial (PGS1, Q32NB8); Phosphatidylglycerophosphatase and protein-tyrosine phosphatase 1 (PTPMT1, Q8WUK0); Cardiolipin synthase (CRLS1, Q9UJA2); Glycerol-3-phosphate acyltransferase

## Genes in the diagram
GPAM

## Metabolites
Anteisotridecanoyl-CoA; CDP-DG(i-19:0/i-19:0); Coenzyme A; Cytidine monophosphate; Cytidine triphosphate; Dihydroxyacetone phosphate; Glycerol 3-phosphate; Hydrogen Ion; Lauroyl-CoA; LysoPA(12:0/0:0); NAD; NADH; PG(16:0/16:0); Phosphate; Pyrophosphate; Water

## Reactions among these elements
1. Dihydroxyacetone phosphate + NADH => Glycerol 3-phosphate + NAD; catalysed by Glycerol-3-phosphate dehydrogenase [NAD(+)], cytoplasmic (GPD1)
2. Lauroyl-CoA + Glycerol 3-phosphate => Coenzyme A + LysoPA(12:0/0:0); catalysed by Glycerol-3-phosphate acyltransferase (GPAM), glycerol-3-phosphate acyltransferase

## References
PMID 16678169, PMID 21173190, PMID 22409430, PMID 16460752, PMID 24549054, PMID 7772607, PMID 14702039, PMID 17974005